One subsystem of SwL1_transposed_filled_constrained (YahyaFarooqi/AntiGEM), a genome-scale metabolic model of Bacillus subtilis subsp. subtilis str. 168: 24 reactions and 24 genes.
The model file names no subsystems; reactions are grouped by the subsystem or pathway that their identifiers have in BiGG, VMH, KEGG or MetaCyc, so a group may be only a fragment of its pathway.

1. 4-amino-4-deoxychorismate synthase, EC 2.6.1.85
   Chorismate + L-Glutamine => 4-amino-4-deoxychorismate + L-Glutamate  (cytosol)
   Genes: pabB and pabA

2. 4-aminobenzoate synthase, EC 4.1.3.38
   4-amino-4-deoxychorismate => 4-Aminobenzoate + H+ + Pyruvate  (cytosol)
   Genes: pabC

3. 1-deoxy-D-xylulose 5-phosphate synthase, EC 2.2.1.7
   Glyceraldehyde 3-phosphate + H+ + Pyruvate => CO2 + 1-deoxy-D-xylulose 5-phosphate  (cytosol)
   Genes: dxs

4. 1-deoxy-D-xylulose reductoisomerase, EC 1.1.1.267
   1-deoxy-D-xylulose 5-phosphate + H+ + Nicotinamide adenine dinucleotide phosphate - reduced => 2-C-methyl-D-erythritol 4-phosphate + Nicotinamide adenine dinucleotide phosphate  (cytosol)
   Genes: dxr

5. 2-C-methyl-D-erythritol 4-phosphate cytidylyltransferase, EC 2.7.7.60
   2-C-methyl-D-erythritol 4-phosphate + CTP + H+ => 4-(cytidine 5'-diphospho)-2-C-methyl-D-erythritol + Diphosphate  (cytosol)
   Genes: ispD

6. 4-(cytidine 5'-diphospho)-2-C-methyl-D-erythritol kinase, EC 2.7.1.148
   4-(cytidine 5'-diphospho)-2-C-methyl-D-erythritol + ATP => 2-phospho-4-(cytidine 5'-diphospho)-2-C-methyl-D-erythritol + ADP + H+  (cytosol)
   Genes: ispE

7. 2-C-methyl-D-erythritol 2,4-cyclodiphosphate synthase, EC 4.6.1.12
   2-phospho-4-(cytidine 5'-diphospho)-2-C-methyl-D-erythritol => 2-C-methyl-D-erythritol 2,4-cyclodiphosphate + CMP  (cytosol)
   Genes: ispF

8. 2C-methyl-D-erythritol 2,4 cyclodiphosphate dehydratase
   2-C-methyl-D-erythritol 2,4-cyclodiphosphate + Nicotinamide adenine dinucleotide - reduced => 1-hydroxy-2-methyl-2-(E)-butenyl 4-diphosphate + H2O + Nicotinamide adenine dinucleotide  (cytosol)
   Genes: ispG

9. 1-hydroxy-2-methyl-2-(E)-butenyl 4-diphosphate reductase (dmpp), EC 1.17.1.2
   1-hydroxy-2-methyl-2-(E)-butenyl 4-diphosphate + H+ + Nicotinamide adenine dinucleotide - reduced => Dimethylallyl diphosphate + H2O + Nicotinamide adenine dinucleotide  (cytosol)
   Genes: ispH

10. Dimethylallyltranstransferase, EC 2.5.1.1
   Dimethylallyl diphosphate + Isopentenyl diphosphate => Geranyl diphosphate + Diphosphate  (cytosol)
   Genes: ispA

11. Geranyltranstransferase, EC 2.5.1.10
   Geranyl diphosphate + Isopentenyl diphosphate => Farnesyl diphosphate + Diphosphate  (cytosol)
   Genes: ispA

12. 1-hydroxy-2-methyl-2-(E)-butenyl 4-diphosphate reductase (ipdp), EC 1.17.1.2
   1-hydroxy-2-methyl-2-(E)-butenyl 4-diphosphate + H+ + Nicotinamide adenine dinucleotide - reduced => H2O + Isopentenyl diphosphate + Nicotinamide adenine dinucleotide  (cytosol)
   Genes: ispH

13. Dihydrofolate synthase, EC 6.3.2.12, 6.3.2.17
   ATP + Dihydropteroate + L-Glutamate => ADP + 7,8-Dihydrofolate + H+ + Phosphate  (cytosol)
   Genes: folC

14. Dihydrofolate reductase, EC 1.5.1.3
   7,8-Dihydrofolate + H+ + Nicotinamide adenine dinucleotide phosphate - reduced => Nicotinamide adenine dinucleotide phosphate + 5,6,7,8-Tetrahydrofolate  (cytosol)
   Genes: dfrA

15. L-aspartate oxidase, EC 1.4.3.16
   L-Aspartate + O2 => Hydrogen peroxide + H+ + Iminoaspartate  (cytosol)
   Genes: nadB

16. Quinolinate synthase, EC 2.5.1.72
   Dihydroxyacetone phosphate + Iminoaspartate => 2 H2O + Phosphate + Quinolinate  (cytosol)
   Genes: nadA

17. Nicotinate-nucleotide diphosphorylase (carboxylating), EC 2.4.2.19
   2 H+ + 5-Phospho-alpha-D-ribose 1-diphosphate + Quinolinate => CO2 + Nicotinate D-ribonucleotide + Diphosphate  (cytosol)
   Genes: nadC

18. GTP cyclohydrolase I, EC 3.5.4.16
   GTP + H2O => 2-Amino-4-hydroxy-6-(erythro-1,2,3-trihydroxypropyl)dihydropteridine triphosphate + Formate + H+  (cytosol)
   Genes: folEA

19. NAD kinase, EC 2.7.1.23
   ATP + Nicotinamide adenine dinucleotide => ADP + H+ + Nicotinamide adenine dinucleotide phosphate  (cytosol)
   Genes: ppnKA

20. NAD synthase (nh3), EC 6.3.5.1, 6.3.1.5
   ATP + Deamino-NAD+ + Ammonium => AMP + H+ + Nicotinamide adenine dinucleotide + Diphosphate  (cytosol)
   Genes: nadE

21. O-succinylbenzoate-CoA synthase, EC 4.2.1.113
   2-Succinyl-6-hydroxy-2,4-cyclohexadiene-1-carboxylate => H2O + O-Succinylbenzoate  (cytosol)
   Genes: menC

22. O-succinylbenzoate-CoA ligase, EC 6.2.1.26
   ATP + Coenzyme A + O-Succinylbenzoate => AMP + Diphosphate + O-Succinylbenzoyl-CoA  (cytosol)
   Genes: menE

23. Naphthoate synthase, EC 4.1.3.36
   O-Succinylbenzoyl-CoA => Coenzyme A + 1,4-Dihydroxy-2-naphthoate  (cytosol)
   Genes: menB

24. Isochorismate synthase, EC 5.4.4.2
   Chorismate => Isochorismate  (cytosol)
   Genes: menF or dhbC

Subsystem: Cofactor and Prosthetic Group Biosynthesis